One subsystem of AGORA2 Blautia torques ERR1022479, a genome-scale metabolic model of Blautia torques ERR1022479, version 2.01: 4 reactions and 2 genes.

1. Myo-Inositol 1-Phosphatase, EC 3.1.3.25
   H2O + 1D-myo-inositol 1-phosphate(2-) -> myo-inositol + phosphate  (cytosol)
   Genes: ERR1022479.contigs.RAST.CDS.1770
   Rhea 27673; KEGG R01185; MetaNetX MNXR101570

2. inositol 2 dehydrogenase, EC 1.1.1.18
   myo-inositol + NAD+ -> 2-Inosose + H+ + NADH  (cytosol)
   Genes: ERR1022479.contigs.RAST.CDS.2196
   MetaNetX MNXR3109

3. Myo-Inositol 3-Phosphatase, EC 3.1.3.25
   H2O + 1D-myo-inositol 3-phosphate(2-) -> myo-inositol + phosphate  (cytosol)
   Genes: ERR1022479.contigs.RAST.CDS.1770
   Rhea 30742; KEGG R01187; MetaNetX MNXR101574

4. Myo-Inositol 4-Phosphatase, EC 3.1.3.25
   H2O + 1D-myo-inositol 4-phosphate(2-) -> myo-inositol + phosphate  (cytosol)
   Genes: ERR1022479.contigs.RAST.CDS.1770
   Rhea 30738; KEGG R01186; MetaNetX MNXR101579

Genes: ERR1022479.contigs.RAST.CDS.2196, ERR1022479.contigs.RAST.CDS.1770

Subsystem: Inositol phosphate metabolism